Path2Models BMID000000141363: Streptomycin biosynthesis
Organism: Rubrivivax gelatinosus (strain NBRC 100245 / IL144)
7 reactions and 9 genes.
The model assigns no subsystems; reactions are grouped by the KEGG pathway of their KEGG reaction, so a group may be only a fragment of its pathway. Arrows are two-way because the pipeline did not curate directions.

reaction | equation | compartment | EC | gene rule | PMID
MNXR2720_i: ATP:D-glucose 6-phosphotransferase | H(+) + beta-D-glucose 6-phosphate(2-) + ADP <=> ATP + D-glucopyranose | intracellular | 2.7.1.1, 2.7.1.2 | RGE_02550 or RGE_02560 | -
MNXR3546_i: 1D-myo-Inositol 3-phosphate phosphohydrolase | H2O + 1D-myo-inositol 3-phosphate(2-) <=> myo-inositol + phosphate | intracellular | 3.1.3.25 | RGE_15170 | -
MNXR19172_i: dTDP-6-deoxy-L-talose:NADP+ 4-oxidoreductase | H(+) + dTDP-4-dehydro-6-deoxy-L-mannose(2-) + NADPH <=> NADP(+) + dTDP-6-deoxy-beta-L-mannose | intracellular | 1.1.1.133, 1.1.1.134 | RGE_41430 | -
MNXR20325_i: dTDP-4-dehydro-6-deoxy-D-glucose 3,5-epimerase | dTDP-4-dehydro-6-deoxy-L-mannose(2-) <=> dTDP-4-dehydro-6-deoxy-alpha-D-glucose | intracellular | 5.1.3.13 | RGE_41410 | -
MNXR5009_i: dTDPglucose 4,6-hydro-lyase | H2O + dTDP-4-dehydro-6-deoxy-alpha-D-glucose <=> dTDP-alpha-D-glucose | intracellular | 4.2.1.46 | RGE_24780 or RGE_41440 | -
MNXR31449_i: dTTP:alpha-D-glucose-1-phosphate thymidylyltransferase | H(+) + diphosphate(3-) + dTDP-alpha-D-glucose <=> H(+) + dTTP(3-) + alpha-D-glucose 1-phosphate(2-) | intracellular | 2.7.7.24, 2.7.7.33 | RGE_41420 | -
MNXR53829_i: alpha-D-Glucose 1-phosphate 1,6-phosphomutase | beta-D-glucose 6-phosphate(2-) <=> alpha-D-glucose 1-phosphate(2-) | intracellular | 5.4.2.2, 5.4.2.5 | RGE_22370 | -

Genes: RGE_02550, RGE_02560, RGE_15170, RGE_41430, RGE_41410, RGE_24780, RGE_41440, RGE_41420, RGE_22370